One subsystem of AGORA2 Vibrio furnissii NCTC 11218, a genome-scale metabolic model of Vibrio furnissii NCTC 11218, version 2.01: 16 reactions and 13 genes.

reaction | equation | compartment | EC | gene rule | PMID
8-amino-7-oxononanoate synthase | L-alanine + proton + Pimeloyl-CoA <=> 8-Amino-7-oxononanoate + Carbon dioxide + Coenzyme A | cytosol | 2.3.1.47 | g.3645.peg.2593 or g.3645.peg.585 | -
adenosylmethionine-8-amino-7-oxononanoate transaminase | 8-Amino-7-oxononanoate + S-Adenosyl-L-methionine <=> S-Adenosyl-4-methylthio-2-oxobutanoate + 7,8-Diaminononanoate | cytosol | 2.6.1.62 | 903510.3.peg.1506 | -
dethiobiotin synthase | ATP + Carbon dioxide + 7,8-Diaminononanoate => ADP + Dethiobiotin + 3 proton + hydrogenphosphate | cytosol | 6.3.3.3 | 903510.3.peg.1510 | -
Biotin synthase | S-Adenosyl-L-methionine + Dethiobiotin + Sulfur => Biotin + 5-Deoxyadenosine + proton + L-methionine | cytosol | 2.8.1.6 | 903510.3.peg.1507 | -
8-amino-7-oxononanoate synthase (pimeloyl-ACP) | L-alanine + proton + Pimeloyl-ACP <=> 8-Amino-7-oxononanoate + acyl carrier protein + Carbon dioxide | cytosol | 2.3.1.47 | 903510.3.peg.1508 or 903510.3.peg.3317 | -
biotin-carboxyl-carrier-protein:carbon-dioxide ligase (ADP-forming) | Holocarboxylase (biotin covalent bound to Lys residue of apoC) + ATP + Bicarbonate => ADP + Carboxybiotin-carboxyl-carrier protein + proton + hydrogenphosphate | cytosol | - | g.3645.peg.4152 and unknown gene and g.3645.peg.4067 and g.3645.peg.3371 | -
Biotinidase (Biotin) | Biocytin + Water => Biotin + L-lysine | cytosol | 3.5.1.12 | g.3645.peg.4409 | -
Malonyl-CoA condensation catalyzed by FabH | proton + Malonyl-[acyl-carrier protein] + Malonyl-CoA methyl ester => 3-ketoglutaryl-ACP methyl ester + Carbon dioxide + Coenzyme A | cytosol | - | 903510.3.peg.1509 | -
3-ketoacyl-ACP-reductase (FabG) | 3-ketoglutaryl-ACP methyl ester + proton + Nicotinamide adenine dinucleotide phosphate - reduced => 3-hydroxyglutaryl-ACP methyl ester + Nicotinamide adenine dinucleotide phosphate | cytosol | - | 903510.3.peg.1509 | -
3-hydroxyacyl-ACP-dehydratase (FabZ) | 3-hydroxyglutaryl-ACP methyl ester => Enoylglutaryl-ACP methyl ester + Water | cytosol | - | 903510.3.peg.1509 | -
Enoyl-ACP-reductase (FabI) | Enoylglutaryl-ACP methyl ester + proton + Nicotinamide adenine dinucleotide phosphate - reduced => Glutaryl-ACP methyl ester + Nicotinamide adenine dinucleotide phosphate | cytosol | - | 903510.3.peg.1509 | -
Glutaryl-ACP condensation catalyzed by FabB or FabF | Glutaryl-ACP methyl ester + proton + Malonyl-[acyl-carrier protein] => 3-ketopimeloyl-ACP methyl ester + acyl carrier protein + Carbon dioxide | cytosol | - | 903510.3.peg.1509 | -
3-ketoacyl-ACP-reductase (FabG) | 3-ketopimeloyl-ACP methyl ester + proton + Nicotinamide adenine dinucleotide phosphate - reduced => 3-hydroxypimeloyl-ACP methyl ester + Nicotinamide adenine dinucleotide phosphate | cytosol | - | 903510.3.peg.1509 | -
3-hydroxyacyl-ACP-dehydratase (FabZ) | 3-hydroxypimeloyl-ACP methyl ester => Enoylpimeloyl-ACP methyl ester + Water | cytosol | - | 903510.3.peg.1509 | -
Enoyl-ACP-reductase (FabI) | Enoylpimeloyl-ACP methyl ester + proton + Nicotinamide adenine dinucleotide phosphate - reduced => Nicotinamide adenine dinucleotide phosphate + Pimeloyl-ACP methyl ester | cytosol | - | 903510.3.peg.1509 | -
Cleavage of ester from pimeloyl-ACP methyl ester (BioH) | Water + Pimeloyl-ACP methyl ester => proton + methanol + Pimeloyl-ACP | cytosol | 3.1.1.85 | 903510.3.peg.500 | -

Genes: 903510.3.peg.1509, 903510.3.peg.1506, g.3645.peg.2593, g.3645.peg.585, 903510.3.peg.1508, 903510.3.peg.3317, g.3645.peg.4152, g.3645.peg.4067, g.3645.peg.3371, g.3645.peg.4409, 903510.3.peg.1507, 903510.3.peg.1510, 903510.3.peg.500

Subsystem: Biotin metabolism